A KEGG organism pathway
Organism: Marinobacter sp. Arc7-DN-1 (Prokaryotes > Bacteria > other Gammaproteobacteria > Marinobacter)
Projected from a reference pathway through KEGG orthologs, so not all of it need apply to this organism.

[Reaction sequence 1 (genes listed for only part of it)]
(1) GTP => 2,5-Diamino-6-(5-phospho-D-ribosylamino)pyrimidin-4(3H)-one. GTP + 4 H2O <=> Formate + 2,5-Diamino-6-(5-phospho-D-ribosylamino)pyrimidin-4(3H)-one + 2 Orthophosphate (R00425, EC 3.5.4.25). Catalysed by GTP cyclohydrolase II: ribA (D0851_16705); 3,4-dihydroxy 2-butanone 4-phosphate synthase / GTP cyclohydrolase II: ribB (D0851_16250).
(2) 2,5-Diamino-6-(5-phospho-D-ribosylamino)pyrimidin-4(3H)-one => 5-Amino-6-(5'-phosphoribosylamino)uracil. 2,5-Diamino-6-(5-phospho-D-ribosylamino)pyrimidin-4(3H)-one + H2O <=> 5-Amino-6-(5'-phosphoribosylamino)uracil + Ammonia (R03459, EC 3.5.4.26). Catalysed by diaminohydroxyphosphoribosylaminopyrimidine deaminase / 5-amino-6-(5-phosphoribosylamino)uracil reductase: ribD (D0851_16245).
(3) 5-Amino-6-(5'-phosphoribosylamino)uracil => 5-Amino-6-(5'-phospho-D-ribitylamino)uracil. 5-Amino-6-(5'-phospho-D-ribitylamino)uracil + NADP+ <=> 5-Amino-6-(5'-phosphoribosylamino)uracil + NADPH + H+ (R03458, EC 1.1.1.193). Catalysed by diaminohydroxyphosphoribosylaminopyrimidine deaminase / 5-amino-6-(5-phosphoribosylamino)uracil reductase: ribD.
(4) 5-Amino-6-(5'-phospho-D-ribitylamino)uracil => 5-Amino-6-(1-D-ribitylamino)uracil. Reaction R07280. No gene is listed for this step.
(5) New starting compound: D-Ribulose 5-phosphate => L-3,4-Dihydroxybutan-2-one 4-phosphate. D-Ribulose 5-phosphate <=> L-3,4-Dihydroxybutan-2-one 4-phosphate + Formate (R07281, EC 4.1.99.12). Catalysed by 3,4-dihydroxy 2-butanone 4-phosphate synthase / GTP cyclohydrolase II: ribB.
(6) 5-Amino-6-(1-D-ribitylamino)uracil + L-3,4-Dihydroxybutan-2-one 4-phosphate => 6,7-Dimethyl-8-(D-ribityl)lumazine. 5-Amino-6-(1-D-ribitylamino)uracil + L-3,4-Dihydroxybutan-2-one 4-phosphate <=> 6,7-Dimethyl-8-(D-ribityl)lumazine + 2 H2O + Orthophosphate (R04457, EC 2.5.1.78). Catalysed by 6,7-dimethyl-8-ribityllumazine synthase: D0851_16255.
(7) 6,7-Dimethyl-8-(D-ribityl)lumazine => Riboflavin. 2 6,7-Dimethyl-8-(D-ribityl)lumazine <=> Riboflavin + 5-Amino-6-(1-D-ribitylamino)uracil (R00066, EC 2.5.1.9). Catalysed by riboflavin synthase: D0851_04565.
(8) Riboflavin => FMN. ATP + Riboflavin <=> ADP + FMN (R00549, EC 2.7.1.26). Catalysed by riboflavin kinase / FMN adenylyltransferase: D0851_16340.
(9) FMN => FAD. ATP + FMN <=> Diphosphate + FAD (R00161, EC 2.7.7.2). Catalysed by riboflavin kinase / FMN adenylyltransferase: D0851_16340.

[Further reactions]
* Dimethylallyl phosphate + Reduced FMN => Prenylated FMNH2. Dimethylallyl phosphate + Reduced FMN <=> Prenylated FMNH2 + Orthophosphate (R11225, EC 2.5.1.129). Catalysed by flavin prenyltransferase: D0851_17145.
* FMN => Reduced FMN. Reduced FMN + NADP+ <=> FMN + NADPH + H+ (R05706, EC 1.5.1.38). Catalysed by FMN reductase (NADPH): D0851_14275.
* Dimethylallyl diphosphate => Dimethylallyl phosphate. Dimethylallyl diphosphate + H2O <=> Dimethylallyl phosphate + Orthophosphate (R12896, EC 3.6.1.-). Catalysed by ADP-ribose diphosphatase: D0851_16065.

The pathway described above: Riboflavin metabolism - Marinobacter sp. Arc7-DN-1
KEGG pathway mara00740
Class: Metabolism > Metabolism of cofactors and vitamins
